One subsystem of Coproplasma_stercoravium_corn_gapFilled_adapted (ParkinsonLab/Chicken_microbiome), a genome-scale metabolic model of an organism or community that the file does not name: 18 reactions and 1 gene.

reaction | equation | compartment | EC | gene rule | PMID
Tryptamine:oxygen oxidoreductase(deaminating)(flavin-containing) | H2O + O2 + Tryptamine -> H2O2 + NH3 + Indoleacetaldehyde | cytosol | 1.4.3.21, 1.4.3.4, 1.4.3.9 | k141_1732_3162_2092 | -
Tyramine:oxygen oxidoreductase(deaminating)(flavin-containing) | H2O + O2 + Tyramine -> H2O2 + NH3 + 4-Hydroxyphenylacetaldehyde | cytosol | 1.4.3.21, 1.4.3.4, 1.4.3.9 | k141_1732_3162_2092 | -
Aminoacetone:oxygen oxidoreductase(deaminating)(flavin-containing) | H2O + O2 + Aminoacetone -> H2O2 + NH3 + 2-Oxopropanal | cytosol | 1.4.3.21, 1.4.3.4, 1.4.3.9 | k141_1732_3162_2092 | -
4-[(1R)-2-Amino-1-hydroxyethyl]-1,2-benzenediol:oxygen oxidoreductase(deaminating)(flavin-containing) | H2O + O2 + Arterenol -> H2O2 + NH3 + 3,4-Dihydroxymandelaldehyde | cytosol | 1.4.3.21, 1.4.3.4, 1.4.3.9 | k141_1732_3162_2092 | -
Phenethylamine:oxygen oxidoreductase (deaminating) | H2O + O2 + Phenethylamine -> H2O2 + NH3 + alpha-Tolualdehyde | cytosol | 1.4.3.21, 1.4.3.4, 1.4.3.9 | k141_1732_3162_2092 | -
5-Hydroxytryptamine:oxygen oxidoreductase(deaminating)(flavin-containing) | H2O + O2 + Serotonin -> H2O2 + NH3 + 5-Hydroxyindoleacetaldehyde | cytosol | 1.4.3.21, 1.4.3.4, 1.4.3.9 | k141_1732_3162_2092 | -
4-[(1R)-1-Hydroxy-2-(methylamino)ethyl]-1,2-benzenediol:oxygen oxidoreductase(deaminating)(flavin-containing) | H2O + O2 + L-Adrenaline -> H2O2 + 3,4-Dihydroxymandelaldehyde + Methanamine | cytosol | 1.4.3.21, 1.4.3.4, 1.4.3.9 | k141_1732_3162_2092 | -
N-Acetylputrescine:oxygen oxidoreductase(deaminating)(flavin-containing) | H2O + O2 + N-Acetylputrescine -> H2O2 + NH3 + N4-Acetylaminobutanal | cytosol | 1.4.3.21, 1.4.3.4, 1.4.3.9 | k141_1732_3162_2092 | -
4-(2-Aminoethyl)-1,2-benzenediol:oxygen oxidoreductase(deaminating)(flavin-containing) | H2O + O2 + Dopamine -> H2O2 + NH3 + Protocatechuatealdehyde | cytosol | 1.4.3.21, 1.4.3.4, 1.4.3.9 | k141_1732_3162_2092 | -
N-Methylhistamine:oxygen oxidoreductase (deaminating) (copper-containing) | H2O + O2 + 3-Methylhistamine -> H2O2 + NH3 + Methylimidazoleacetaldehyde | cytosol | 1.4.3.21, 1.4.3.4, 1.4.3.9 | k141_1732_3162_2092 | -
3-Methoxytyramine:oxygen oxidoreductase (deaminating) (copper-containing) | H2O + O2 + 3-Methoxytyramine -> H2O2 + NH3 + 3-Methoxy-4-hydroxyphenylacetaldehyde | cytosol | 1.4.3.21, 1.4.3.4, 1.4.3.9 | k141_1732_3162_2092 | -
L-Normetanephrine:oxygen oxidoreductase (deaminating) (copper-containing) | H2O + O2 + L-Normetanephrine -> H2O2 + NH3 + 3-Methoxy-4-hydroxyphenylglycolaldehyde | cytosol | 1.4.3.21, 1.4.3.4, 1.4.3.9 | k141_1732_3162_2092 | -
L-Metanephrine:oxygen oxidoreductase (deaminating) (flavin-containing) | H2O + O2 + L-Metanephrine -> H2O2 + Methanamine + 3-Methoxy-4-hydroxyphenylglycolaldehyde | cytosol | 1.4.3.21, 1.4.3.4, 1.4.3.9 | k141_1732_3162_2092 | -
3-Hydroxykynurenamine:oxygen oxidoreductase(deaminating)(flavin-containing) | O2 + 3-Hydroxykynurenamine -> H2O2 + NH3 + Quinoline-4,8-diol | cytosol | 1.4.3.21, 1.4.3.4, 1.4.3.9 | k141_1732_3162_2092 | -
5-Hydroxykynurenamine:oxygen oxidoreductase(deaminating)(flavin-containing) | O2 + 5-Hydroxykynurenamine -> H2O2 + NH3 + Quinoline-4,6-diol | cytosol | 1.4.3.21, 1.4.3.4, 1.4.3.9 | k141_1732_3162_2092 | -
didemethylcitalopram:oxygen oxidoreductase(deaminating)(flavin-containing) | H2O + O2 + Didemethylcitalopram -> H2O2 + NH3 + Citalopram aldehyde | cytosol | 1.4.3.21, 1.4.3.4, 1.4.3.9 | k141_1732_3162_2092 | -
Citalopram:oxygen oxidoreductase(deaminating)(flavin-containing) | H2O + O2 + Citalopram -> H2O2 + Citalopram aldehyde + (CH3)2NH | cytosol | 1.4.3.21, 1.4.3.4, 1.4.3.9 | k141_1732_3162_2092 | -
Demethylcitalopram:oxygen oxidoreductase(deaminating)(flavin-containing) | H2O + O2 + Demethylcitalopram -> H2O2 + Methanamine + Citalopram aldehyde | cytosol | 1.4.3.21, 1.4.3.4, 1.4.3.9 | k141_1732_3162_2092 | -

Subsystem: phenylethylamine degradation I